AGORA2 Acinetobacter baumannii 48055: Pyrimidine catabolism
Organism: Acinetobacter baumannii 48055
8 reactions and 5 genes.

reaction | equation | compartment | EC | gene rule | PMID
DUTP Diphosphatase | dUTP + H2O => dUMP + H+ + Diphosphate | cytosol | 3.6.1.-, 3.6.1.23, 3.6.1.9 | H670_RS0101045 | -
5-Nucleotidase (dUMP) | dUMP + H2O => Deoxyuridine + phosphate | cytosol | 3.1.3.5, 3.1.3.89 | H670_RS0112490 or (H670_RS0102880 or H670_RS0102555) | -
5-Nucleotidase (dCMP) | dCMP + H2O => Deoxycytidine + phosphate | cytosol | 3.1.3.5, 3.1.3.89 | H670_RS0112490 | -
5-Nucleotidase (CMP) | CMP + H2O => Cytidine + phosphate | cytosol | 3.1.3.5, 3.1.3.91 | H670_RS0112490 | -
pyrimidine nucleoside phosphorylase cytosine | cytosine + alpha-D-Ribose 1-phosphate <=> Cytidine + phosphate | cytosol | 2.4.2.2 | - | -
5-Nucleotidase (dTMP) | dTMP + H2O => phosphate + Thymidine | cytosol | 3.1.3.35, 3.1.3.5, 3.1.3.89 | H670_RS0112490 | -
P1,P4-Bis(5-nucleosyl)-tetraphosphate nucleotidohydrolase | H2O + P1,P4-Bis(5-uridyl) tetraphosphate; UppppU <=> 2 H+ + UMP + UTP | cytosol | 3.6.1.17 | H670_RS0113080 | -
5-Nucleotidase (UMP) | H2O + UMP => phosphate + Uridine | cytosol | 3.1.3.5 | H670_RS0112490 | -